1807752.0 (lanl/friendlyNets): Pantothenate and CoA biosynthesis
Organism: Bacteroidales bacterium H4
8 reactions and 6 genes.
The model file names no subsystems; reactions are grouped by the subsystem or pathway that their identifiers have in BiGG, VMH, KEGG or MetaCyc, so a group may be only a fragment of its pathway.

- PAN + ATP => 4-phosphopantothenate + ADP + H+ in the cytosol. ATP:pantothenate 4'-phosphotransferase (EC 2.7.1.33), encoded by MDA3821836.1.
- N-Pantothenoylcysteine + ATP => (R)-4'-Phosphopantothenoyl-L-cysteine + ADP + H+ in the cytosol. ATP:pantothenate 4'-phosphotransferase (EC 2.7.1.33), encoded by MDA3821836.1.
- Pantetheine + ATP => ADP + H+ + Phosphopantetheine in the cytosol. ATP:pantothenate 4'-phosphotransferase (EC 2.7.1.33, 2.7.1.34), encoded by MDA3821836.1.
- ALCTT + NADPH + H+ <=> NADP + 2,3-Dihydroxy-isovalerate in the cytosol. 2,3-Dihydroxy-3-methylbutanoate:NADP+ oxidoreductase (isomerizing) (EC 1.1.1.86), encoded by MDA3824013.1.
- 2,3-Dihydroxy-isovalerate => 3-Methyl-2-oxobutanoate + H2O in the cytosol. 2,3-Dihydroxy-3-methylbutanoate hydro-lyase (EC 4.2.1.9), encoded by MDA3821355.1 or MDA3821848.1.
- H2O + 3-Methyl-2-oxobutanoate + 5-10-Methylenetetrahydrofolate <=> 2-Dehydropantoate + Tetrahydrofolate in the cytosol. 5,10-Methylenetetrahydrofolate:3-methyl-2-oxobutanoate hydroxymethyltransferase (EC 2.1.2.11), encoded by MDA3822024.1.
- H2O + ACP => Phosphopantetheine + apo-ACP + 2 H+ in the cytosol. [Acyl-carrier-protein] 4'-pantetheine-phosphohydrolase (EC 3.1.4.14), encoded by MDA3821927.1.
- CoA + apo-ACP => Adenosine 3-5-bisphosphate + ACP in the cytosol. CoA:apo-[acyl-carrier-protein] pantetheinephosphotransferase (EC 2.7.8.-, 2.7.8.7), no gene assigned.

Genes: MDA3821355.1, MDA3821848.1, MDA3821927.1, MDA3821836.1, MDA3822024.1, MDA3824013.1